One subsystem of AGORA2 Clostridium sp SS2 1, a genome-scale metabolic model of Clostridium sp SS2 1, version 2.01: 12 reactions and 19 genes.

reaction | equation | compartment | EC | gene rule | PMID
4-amino-5-hydroxymethyl-2-methylpyrimidine synthetase | 5-amino-1-(5-phospho-D-ribosyl)imidazole + H2O -> 4-Amino-5-hydroxymethyl-2-methylpyrimidine + glycolaldehyde + 0.5 O2 + phosphate | cytosol | - | 411484.7.peg.2504 | -
hydroxymethylpyrimidine kinase (ATP) | 4-Amino-5-hydroxymethyl-2-methylpyrimidine + ATP -> 4-Amino-2-methyl-5-phosphomethylpyrimidine + ADP + H+ | cytosol | 2.7.1.49 | 411484.7.peg.387 | -
phosphomethylpyrimidine kinase | 4-Amino-2-methyl-5-phosphomethylpyrimidine + ATP -> 2-Methyl-4-amino-5-hydroxymethylpyrimidine diphosphate + ADP | cytosol | 2.7.4.7 | 411484.7.387_18.peg | -
thiamine-phosphate diphosphorylase | 2-Methyl-4-amino-5-hydroxymethylpyrimidine diphosphate + 4-Methyl-5-(2-phosphoethyl)-thiazole + H+ -> Diphosphate + Thiamin monophosphate | cytosol | 2.5.1.3 | 411484.7.peg.588 or 411484.7.peg.735 | -
Thiamine-phosphate diphosphorylase | 2-Methyl-4-amino-5-hydroxymethylpyrimidine diphosphate + 4-Methyl-5-[2-(phosphonooxy)ethyl]-1,3-thiazole-2-carboxylate + 2 H+ <-> CO2 + Diphosphate + Thiamin monophosphate | cytosol | - | 411484.7.588_5.peg | -
4-amino-2-methyl-5-phosphomethylpyrimidine synthetase | 5-amino-1-(5-phospho-D-ribosyl)imidazole + H2O + NAD+ -> 4-Amino-2-methyl-5-phosphomethylpyrimidine + 2 Formate + 3 H+ + NADH | cytosol | - | 411484.7.peg.2504 | -
4-amino-2-methyl-5-phosphomethylpyrimidine synthetase | 5-amino-1-(5-phospho-D-ribosyl)imidazole + S-Adenosyl-L-methionine -> 4-Amino-2-methyl-5-phosphomethylpyrimidine + carbon monoxide + 5-Deoxyadenosine + Formate + 2 H+ + L-methionine | cytosol | - | 411484.7.2504_16.peg | -
hydroxyethylthiazole kinase | 4-Methyl-5-(2-hydroxyethyl)-thiazole + ATP -> 4-Methyl-5-(2-phosphoethyl)-thiazole + ADP + H+ | cytosol | 2.7.1.50 | 411484.7.peg.589 | -
tRNA uracil 4-sulfurtransferase | Adenylyl-[ThiS protein] + S-sulfanylcysteine-[IscS protein] + NADPH <-> AMP + HS-[IscS protein] + NADP+ + Thiocarboxy-[ThiS protein] | cytosol | - | 411484.7.551_21.peg | -
Thiazole synthase | 1-deoxy-D-xylulose 5-phosphate + Iminoglycine + Thiocarboxy-[ThiS protein] <-> 2-[(2R,5Z)-2-Carboxy-4-methylthiazol-5(2H)-ylidene]ethyl phosphate + 2 H2O + H+ + [ThiS protein] | cytosol | - | 411484.7.1296.peg | -
thiazole phosphate synthesis | ATP + L-cysteine + 1-deoxy-D-xylulose 5-phosphate + L-tyrosine -> 4-Hydroxy-benzyl alcohol + 4-Methyl-5-(2-phosphoethyl)-thiazole + L-alanine + AMP + CO2 + H2O + H+ + Diphosphate | cytosol | - | (411484.7.peg.1172 and 411484.7.peg.1295 and 411484.7.peg.1296 and 411484.7.peg.1297 and 411484.7.peg.552) or (411484.7.peg.1172 and 411484.7.peg.1295 and 411484.7.peg.1296 and 411484.7.peg.1297 and 411484.7.peg.683) or (411484.7.peg.1172 and 411484.7.peg.1295 and 411484.7.peg.1296 and 411484.7.peg.1297 and 411484.7.peg.706) or (411484.7.peg.1172 and 411484.7.peg.1296 and 411484.7.peg.1297 and 411484.7.peg.2490 and 411484.7.peg.552) or (411484.7.peg.1172 and 411484.7.peg.1296 and 411484.7.peg.1297 and 411484.7.peg.2490 and 411484.7.peg.683) or (411484.7.peg.1172 and 411484.7.peg.1296 and 411484.7.peg.1297 and 411484.7.peg.2490 and 411484.7.peg.706) | -
Thiamin Pyrophosphokinase (Ec 2.7.6.2) | ATP + Thiamin -> AMP + H+ + Thiamine diphosphate | cytosol | 2.7.6.2 | 411484.7.peg.2828 | -

Genes: 411484.7.peg.2504, 411484.7.2504_16.peg, 411484.7.1296.peg, 411484.7.peg.589, 411484.7.peg.387, 411484.7.387_18.peg, 411484.7.551_21.peg, 411484.7.peg.1172, 411484.7.peg.1295, 411484.7.peg.1296, 411484.7.peg.1297, 411484.7.peg.552, 411484.7.peg.683, 411484.7.peg.706, 411484.7.peg.2490, 411484.7.peg.2828, 411484.7.peg.588, 411484.7.peg.735, 411484.7.588_5.peg

Subsystem: Thiamine metabolism